Phenylalanine, tyrosine and tryptophan biosynthesis in an organism or community that the file does not name
Subsystem of acIB-AMD-7 (joshamilton/Hamilton_acI_2017), a genome-scale metabolic model of an organism or community that the file does not name. It holds 12 reactions and 16 genes.
The model file names no subsystems; reactions are grouped by the subsystem or pathway that their identifiers have in BiGG, VMH, KEGG or MetaCyc, so a group may be only a fragment of its pathway.

1. Phosphoenolpyruvate:D-erythrose-4-phosphate, EC 2.5.1.54, 4.1.2.15
   Phosphoenolpyruvate + D-Erythrose4-phosphate → DAHP  (cytosol)
   Genes: unknown genes and acIB-AMD-7_CDS_1262

2. 2-Dehydro-3-deoxy-D-arabino-heptonate 7-phosphate phosphate-lyase, EC 4.2.3.4
   DAHP → 5-Dehydroquinate  (cytosol)
   Genes: acIB-AMD-7_CDS_1363 or acIB-AMD-7_CDS_1899 or acIB-AMD-7_CDS_1024

3. 3-Dehydroquinate hydro-lyase, EC 4.2.1.10
   5-Dehydroquinate → 3-Dehydroshikimate  (cytosol)
   Genes: acIB-AMD-7_CDS_1364 or acIB-AMD-7_CDS_1900 or acIB-AMD-7_CDS_1025

4. Shikimate:NADP+ 5-oxidoreductase, EC 1.1.1.25, 1.1.1.282
   Shikimate ⇌ 3-Dehydroshikimate  (cytosol)
   Genes: acIB-AMD-7_CDS_1020 or acIB-AMD-7_CDS_1895

5. L-arogenate:NAD+ oxidoreductase, EC 1.3.1.43, 1.3.1.79
   Pretyrosine → L-Tyrosine  (cytosol)
   Genes: acIB-AMD-7_CDS_1825

6. 5-O-(1-Carboxyvinyl)-3-phosphoshikimate phosphate-lyase, EC 4.2.3.5
   5-O--1-Carboxyvinyl-3-phosphoshikimate → Chorismate  (cytosol)
   Genes: acIB-AMD-7_CDS_1897 or acIB-AMD-7_CDS_1022

7. Chorismate pyruvate-lyase (amino-accepting), EC 4.1.3.27
   Chorismate → Pyruvate + Anthranilate  (cytosol)
   Genes: acIB-AMD-7_CDS_1037 and unknown gene

8. Chorismate pyruvate-lyase (amino-accepting), EC 4.1.3.27
   Chorismate → Pyruvate + Anthranilate  (cytosol)
   Genes: acIB-AMD-7_CDS_1037 and unknown gene

9. Chorismate pyruvatemutase, EC 5.4.99.5
   Chorismate → Prephenate  (cytosol)
   Genes: acIB-AMD-7_CDS_1947

10. Prephenate hydro-lyase (decarboxylating), EC 4.2.1.51, 4.2.1.91
   Prephenate → Phenylpyruvate  (cytosol)
   Genes: acIB-AMD-7_CDS_1041

11. L-arogenate:NAD+ oxidoreductase, EC 1.3.1.78, 1.3.1.79
   Pretyrosine → L-Tyrosine  (cytosol)
   Genes: acIB-AMD-7_CDS_1825

12. ATP:shikimate 3-phosphotransferase, EC 2.7.1.71
   Shikimate ⇌ 3-phosphoshikimate  (cytosol)
   Genes: acIB-AMD-7_CDS_1898

Genes: acIB-AMD-7_CDS_1363, acIB-AMD-7_CDS_1899, acIB-AMD-7_CDS_1024, acIB-AMD-7_CDS_1262, acIB-AMD-7_CDS_1825, acIB-AMD-7_CDS_1364, acIB-AMD-7_CDS_1900, acIB-AMD-7_CDS_1025, acIB-AMD-7_CDS_1041, acIB-AMD-7_CDS_1037, acIB-AMD-7_CDS_1897, acIB-AMD-7_CDS_1022, acIB-AMD-7_CDS_1898, acIB-AMD-7_CDS_1947, acIB-AMD-7_CDS_1020, acIB-AMD-7_CDS_1895